Pathway: Quorum sensing - Brucella abortus BDW
KEGG pathway babb02024
Organism: Brucella abortus BDW (Prokaryotes > Bacteria > Alphaproteobacteria > Brucella)
Projected from a reference pathway through KEGG orthologs, so not all of it need apply to this organism.
Class: Cellular Processes > Cellular community - prokaryotes

[Interactions and regulation (reference wiring, genes placed by orthology)]
Key: -> activation, -| inhibition, => induced expression, =| repressed expression, --- binding, -+- dissociation, ..> indirect effect, -/- lost interaction, ... state change.
Succinate semialdehyde -| DK48_509 [blcR]

[Genes]
hfq (DK48_1000): RNA chaperone Hfq [K03666]
DK48_1101: 3-deoxy-7-phosphoheptulonate synthase [K01626; EC 2.5.1.54]
DK48_756: phenazine biosynthesis , PhzF family protein [K06998; EC 5.3.3.17]
DK48_2979: glutamate decarboxylase [K01580; EC 4.1.1.15]
DK48_2980: amino acid permease family protein [K20265]
DK48_2276: bacterial extracellular solute-binding family protein [K02055]
DK48_2582: bacterial extracellular solute-binding family protein [K02055]
DK48_2968: bacterial extracellular solute-binding family protein [K02055]
DK48_2273: binding--dependent transport system inner membrane component family protein [K02053]
DK48_2584: binding--dependent transport system inner membrane component family protein [K02053]
DK48_2971: binding--dependent transport system inner membrane component family protein [K02053]
DK48_2274: binding--dependent transport system inner membrane component family protein [K02054]
DK48_2583: binding--dependent transport system inner membrane component family protein [K02054]
DK48_2970: binding--dependent transport system inner membrane component family protein [K02054]
DK48_2275: ABC transporter family protein [K02052]
DK48_2585: polyamine ABC transporter, ATP-binding family protein [K02052]
DK48_2969: polyamine ABC transporter, ATP-binding family protein [K02052]
DK48_2091: receptor ligand binding region family protein [K01999]
DK48_2127: receptor ligand binding region family protein [K01999]
DK48_2418: periplasmic binding domain protein [K01999]
DK48_2664: periplasmic binding domain protein [K01999]
DK48_2697: receptor ligand binding region family protein [K01999]
DK48_2717: periplasmic binding domain protein [K01999]
DK48_3011: receptor ligand binding region family protein [K01999]
DK48_3019: receptor ligand binding region family protein [K01999]
DK48_382: receptor ligand binding region family protein [K01999]
DK48_384: receptor ligand binding region family protein [K01999]
DK48_830: receptor ligand binding region family protein [K01999]
DK48_2128: branched-chain amino acid transport system / permease component family protein [K01997]
DK48_2421: branched-chain amino acid transport system / permease component family protein [K01997]
DK48_2663: branched-chain amino acid transport system / permease component family protein [K01997]
DK48_2695: branched-chain amino acid transport system / permease component family protein [K01997]
DK48_2716: branched-chain amino acid transport system / permease component family protein [K01997]
DK48_3012: branched-chain amino acid transport system / permease component family protein [K01997]
DK48_377: branched-chain amino acid transport system / permease component family protein [K01997]
DK48_2129: branched-chain amino acid transport system / permease component family protein [K01998]
DK48_2422: branched-chain amino acid transport system / permease component family protein [K01998]
DK48_2662: branched-chain amino acid transport system / permease component family protein [K01998]
DK48_2694: branched-chain amino acid transport system / permease component family protein [K01998]
DK48_2715: branched-chain amino acid transport system / permease component family protein [K01995]
DK48_3013: branched-chain amino acid transport system / permease component family protein [K01995]
DK48_378: branched-chain amino acid transport system / permease component family protein [K01998]
DK48_2130: ABC transporter family protein [K01995]
DK48_2419: ABC transporter family protein [K01995]
DK48_2661: ABC transporter family protein [K01995]
DK48_2693: ABC transporter family protein [K01995]
DK48_379: ABC transporter family protein [K01995]
DK48_2132: ABC transporter family protein [K01996]
DK48_2420: ABC transporter family protein [K01996]
DK48_2660: ABC transporter family protein [K01996]
DK48_2692: ABC transporter family protein [K01996]
DK48_2714: ABC transporter family protein [K01996]
DK48_3014: ABC transporter family protein [K01996]
DK48_380: ABC transporter family protein [K01996]
DK48_509: bacterial transcriptional regulator family protein [K20539]
DK48_1786: AMP-binding enzyme family protein [K01897; EC 6.2.1.3]
DK48_2767: ferric uptake regulator family protein [K09823]
ribD (DK48_1334): riboflavin biosynthesis protein RibD [K11752; EC 3.5.4.26, 1.1.1.193]
DK48_3130: bacterial extracellular solute-binding s, 5 Middle family protein [K15580]
DK48_3131: bacterial extracellular solute-binding s, 5 Middle family protein [K15580]
DK48_3129: binding--dependent transport system inner membrane component family protein [K15581]
DK48_3128: binding--dependent transport system inner membrane component family protein [K15582]
nikE (DK48_3127): nickel import ATP-binding protein NikE [K10823, K15583]
DK48_2253: bacterial extracellular solute-binding s, 5 Middle family protein [K02035]
DK48_2799: bacterial extracellular solute-binding s, 5 Middle family protein [K02035]
DK48_2805: bacterial extracellular solute-binding s, 5 Middle family protein [K02035]
DK48_2812: bacterial extracellular solute-binding s, 5 Middle family protein [K02035]
DK48_2879: bacterial extracellular solute-binding s, 5 Middle family protein [K02035]
DK48_3029: bacterial extracellular solute-binding s, 5 Middle family protein [K02035]
DK48_3165: transmembrane protein [K02035]
DK48_2252: binding--dependent transport system inner membrane component family protein [K02033]
DK48_2798: binding--dependent transport system inner membrane component family protein [K02033]
DK48_2804: binding--dependent transport system inner membrane component family protein [K02033]
DK48_2815: binding--dependent transport system inner membrane component family protein [K02033]
DK48_2880: binding--dependent transport system inner membrane component family protein [K02033]
DK48_3027: binding--dependent transport system inner membrane component family protein [K02033]
DK48_2251: binding--dependent transport system inner membrane component family protein [K02034]
DK48_2797: binding--dependent transport system inner membrane component family protein [K02034]
DK48_2803: binding--dependent transport system inner membrane component family protein [K02034]
DK48_2816: binding--dependent transport system inner membrane component family protein [K02034]
DK48_2881: binding--dependent transport system inner membrane component family protein [K02034]
DK48_3026: binding--dependent transport system inner membrane component family protein [K02034]
DK48_2250: ABC transporter family protein [K02031]
DK48_2796: hypothetical protein [K02031]
DK48_2802: hypothetical protein [K02031]
DK48_2817: hypothetical protein [K02031]
DK48_2882: hypothetical protein [K02031]
DK48_3024: hypothetical protein [K02031]
DK48_2249: ABC transporter family protein [K02032]
DK48_2795: hypothetical protein [K02032]
DK48_2801: hypothetical protein [K02032]
DK48_2818: hypothetical protein [K02032]
DK48_2883: ABC transporter family protein [K02032]
DK48_3023: hypothetical protein [K02032]
yidC (DK48_2869): membrane protein insertase, YidC/Oxa1 family [K03217]
secD (DK48_1217): export membrane protein SecD [K12257]
secD (DK48_802): export membrane protein SecD [K12257]
secE (DK48_874): preprotein translocase, SecE subunit [K03073]
secG (DK48_977): preprotein translocase, SecG subunit [K03075]
secY (DK48_908): preprotein translocase, SecY subunit [K03076]
yajC (DK48_1218): preprotein translocase, YajC subunit [K03210]
secA (DK48_236): preprotein translocase, SecA subunit [K03070; EC 7.4.2.8]
ftsY (DK48_245): signal recognition particle-docking protein FtsY [K03110]
secB (DK48_113): protein-export chaperone SecB [K03071]
ffh (DK48_346): signal recognition particle protein [K03106; EC 3.6.5.4]
